A KEGG organism pathway
Organism: Sporanaerobacter sp. UW_FK_SPOR1_1 (Prokaryotes > Bacteria > other Bacillota > Sporanaerobacter)
Genes are placed on KEGG's reference pathway by orthology. The organism may not use every step.
Only part of this genome's gene assignments is listed here.

[Reactions]
Hydrogen sulfide => L-Cysteine. O-Acetyl-L-serine + Hydrogen sulfide <=> L-Cysteine + Acetate (R00897, EC 2.5.1.47). Catalysed by cysteine synthase: cysK (ACFWUA_09560).

The pathway described above: Sulfur cycle - Sporanaerobacter sp. UW_FK_SPOR1_1
KEGG pathway spok01320
Class: Pathway map

[Modules complete in this genome]
Cysteine biosynthesis, serine => cysteine (M00021)
